faecalibacterium_taiwanense (brovolia/bacmodel): pyrimidine deoxyribonucleosides degradation
Organism: Faecalibacterium taiwanense
13 reactions and 3 genes.

1. thymidine:phosphate deoxy-alpha-D-ribosyltransferase, EC 2.4.2.2, 2.4.2.4
   Phosphate + Thymidine <=> Thymine + deoxyribose-1-phosphate  (cytosol)
   Genes: scaffold2_size492260_254

2. Deoxyguanosine:orthophosphate ribosyltransferase, EC 2.4.2.2, 2.4.2.4
   Phosphate + Deoxyguanosine <=> Guanine + deoxyribose-1-phosphate  (cytosol)
   Genes: scaffold2_size492260_137 or scaffold2_size492260_248 or scaffold2_size492260_254

3. deoxyuridine:orthophosphate 2-deoxy-D-ribosyltransferase, EC 2.4.2.2, 2.4.2.4
   Phosphate + Deoxyuridine <=> Uracil + deoxyribose-1-phosphate  (cytosol)
   Genes: scaffold2_size492260_137 or scaffold2_size492260_248 or scaffold2_size492260_254

4. Uridine:phosphate alpha-D-ribosyltransferase, EC 2.4.2.2, 2.4.2.4
   Phosphate + Uridine <=> Uracil + Ribose 1-phosphate  (cytosol)
   Genes: scaffold2_size492260_254

5. Cytidine:orthophosphate alpha-D-ribosyltransferase, EC 2.4.2.2, 2.4.2.4
   Phosphate + Cytidine <=> Ribose 1-phosphate + Cytosine  (cytosol)
   Genes: scaffold2_size492260_254

6. 5-fluorouridine:phosphate alpha-D-ribosyltransferase, EC 2.4.2.3, 2.4.2.2
   Ribose 1-phosphate + 5-FU <=> Phosphate + 5-Fluorouridine  (cytosol)
   Genes: scaffold2_size492260_254

7. Deoxyinosine:orthophosphate ribosyltransferase, EC 2.4.2.2, 2.4.2.4
   Phosphate + Deoxyinosine <=> HYXN + deoxyribose-1-phosphate  (cytosol)
   Genes: scaffold2_size492260_137 or scaffold2_size492260_248 or scaffold2_size492260_254

8. 5-fluorodeoxyuridine:phosphate deoxy-alpha-D-ribosyltransferase, EC 2.4.2.2, 2.4.2.4
   deoxyribose-1-phosphate + 5-FU <=> Phosphate + Floxuridine  (cytosol)
   Genes: scaffold2_size492260_254

9. Cytidine aminohydrolase, EC 3.5.4.5
   H2O + H+ + Cytidine => NH3 + Uridine  (cytosol)

10. Pyrimidine-nucleoside:orthophosphate alpha-D-ribosyltransferase, EC 2.4.2.2, 2.4.2.4
   Phosphate + N-D-Ribosylpyrimidine => H+ + Ribose 1-phosphate + Pyrimidine  (cytosol)
   Genes: scaffold2_size492260_254

11. Deoxycytidine aminohydrolase, EC 3.5.4.5
   H2O + H+ + Deoxycytidine => NH3 + Deoxyuridine  (cytosol)

12. 5'-deoxy-5-fluorocytidine aminohydrolase, EC 3.5.4.5
   H2O + H+ + 5'-Deoxy-5-fluorocytidine => NH3 + Doxifluridine  (cytosol)

13. 5'-deoxy-5-fluorouridine:phosphate deoxy-alpha-D-ribosyltransferase, EC 2.4.2.2, 2.4.2.4
   Phosphate + Doxifluridine <=> 5-FU + 5-Deoxyribose-1-phosphate  (cytosol)
   Genes: scaffold2_size492260_254